Selenocompound metabolism in Comamonas kerstersii
Subsystem of 225992.5 (emmamglass/ProbioticsAndWomensHealth), a genome-scale metabolic model of Comamonas kerstersii. It holds 8 reactions and 29 genes.
The model file names no subsystems; reactions are grouped by the subsystem or pathway that their identifiers have in BiGG, VMH, KEGG or MetaCyc, so a group may be only a fragment of its pathway.
The model names genes by KEGG entries, such as mhad:B586_16720. These are probably homologs, not this organism's own genes.

reaction | equation | compartment | EC | gene rule | PMID
Hydrogen selenide:NADP+ oxidoreductase | Selenite + 3 NADPH + 4 H+ ⇌ Selenide + 3 H2O + 3 NADP | cytosol | 1.8.1.-, 1.8.1.9 | mhad:B586_16720 or ipo:Ilyop_2474 or splm:BXU08_10370 or cke:B5M06_14235 or cke:B5M06_02620 or blc:Balac_1623 or mjd:JDM601_2244 or tsm:ASU32_13775 or miu:ABE85_23390 | -
Selenide,Water Dikinase | H2O + ATP + Selenide ⇌ Selenophosphate + Phosphate + AMP + H+ | cytosol | 2.7.9.3 | cke:B5M06_12840 or hne:HNE_2490 | -
Selenocysteine synthase | L-Seryl-tRNA(Sec) + Selenophosphate ⇌ L-Selenocysteinyl-tRNA(Sec) + Phosphate + 2 H+ | cytosol | 2.9.1.1 | cke:B5M06_13020 | -
methaneselenol:NADP+ oxidoreductase | Methylselenic acid + 2 NADPH + 3 H+ ⇌ Methaneselenol + 2 H2O + 2 NADP | cytosol | 1.8.1.9 | mhad:B586_16720 or ipo:Ilyop_2474 or splm:BXU08_10370 or cke:B5M06_14235 or cke:B5M06_02620 or blc:Balac_1623 or mjd:JDM601_2244 or tsm:ASU32_13775 or miu:ABE85_23390 | -
Selenomethionine methanethiol-lyase (deaminating) | Selenomethionine + H2O ⇌ Methaneselenol + NH3 + 2-Oxobutyrate | cytosol | 4.4.1.1, 4.4.1.11 | cbi:CLJ_B0032 | -
ATP:selenate adenylyltransferase | Selenate + ATP ⇌ PPi + Adenylylselenate | cytosol | 2.7.7.4 | bvo:Pan97_30300 or aol:S58_11700 or acry:AC20117_02190 or maqu:Maq22A_c18930 or pmob:HG718_01310 or rpt:Rpal_0824 or amyy:YIM_29515 or cke:B5M06_14220 or met:M446_5479 or rpx:Rpdx1_0803 or cke:B5M06_14225 | -
Selenocystathionine L-homocysteine-lyase (deaminating) | Selenocystathionine + H2O ⇌ NH3 + Pyruvate + Selenohomocysteine | cytosol | 4.4.1.8 | cke:B5M06_15220 | -
5-methyltetrahydropteroyltri-L-glutamate:L-selenohomocysteine Se-methyltransferase | 5-Methyltetrahydropteroyltri-L-glutamate + Selenohomocysteine ⇌ Tetrahydropteroyltri-L-glutamate + Selenomethionine | cytosol | 2.1.1.13, 2.1.1.14 | cke:B5M06_05490 or fco:FCOL_03960 or cke:B5M06_15635 or cke:B5M06_05335 | -

Genes: mhad:B586_16720, ipo:Ilyop_2474, splm:BXU08_10370, cke:B5M06_14235, cke:B5M06_02620, blc:Balac_1623, mjd:JDM601_2244, tsm:ASU32_13775, miu:ABE85_23390, bvo:Pan97_30300, aol:S58_11700, acry:AC20117_02190, maqu:Maq22A_c18930, pmob:HG718_01310, rpt:Rpal_0824, amyy:YIM_29515, cke:B5M06_14220, met:M446_5479, rpx:Rpdx1_0803, cke:B5M06_14225, cke:B5M06_05490, fco:FCOL_03960, cke:B5M06_15635, cke:B5M06_05335, cke:B5M06_12840, hne:HNE_2490, cke:B5M06_15220, cke:B5M06_13020, cbi:CLJ_B0032